One subsystem of Model Exported from COBRA Toolbox (emilpaulitz/PCM), a genome-scale metabolic model of an organism or community that the file does not name: 4 reactions and 5 genes.

1. phospholipase D, EC 3.1.4.4
   H2O, water [cytosol] + [GP0101] PC(16:0/18:2(9Z,12Z)) [outerChloroplastEnvelopeMembrane] → Choline [cytosol] + H+, proton [cytosol] + [GP1001] PA(16:0/18:2(9Z,12Z)), eukaryotic [outerChloroplastEnvelopeMembrane]

2. phospholipase D, EC 3.1.4.4
   H2O, water [cytosol] + [GP0101] PC(18:2(9Z,12Z)/18:2(9Z,12Z)) [outerChloroplastEnvelopeMembrane] → Choline [cytosol] + H+, proton [cytosol] + [GP1001] PA(18:2(9Z,12Z)/18:2(9Z,12Z)) [outerChloroplastEnvelopeMembrane]

3. sn-Glycerol-3-phosphate:NAD+ 2-oxidoreductase, EC 1.1.1.8
   NADH + H+, proton + Dihydroxyacetone phosphate → NAD+ + sn-Glycerol 3-phosphate  (chloroplast)

4. sn-glycerol-3-phosphate:NADP+ 2-oxidoreductase, EC 1.1.1.94
   NADP+ + sn-Glycerol 3-phosphate → NADPH + H+, proton + Dihydroxyacetone phosphate  (chloroplast)
   Genes: GRMZM2G063258_T02.CDS or GRMZM2G063258_T03.CDS or GRMZM2G063258_T05.CDS or GRMZM2G063258_T04.CDS or GRMZM2G063258_T01.CDS
   Note: Evidence and GPR from Uniprot or BRENDA

Genes: GRMZM2G063258_T02.CDS, GRMZM2G063258_T03.CDS, GRMZM2G063258_T05.CDS, GRMZM2G063258_T04.CDS, GRMZM2G063258_T01.CDS

Subsystem: glycerophospholipid metabolism